One subsystem of 860.14 (emmamglass/ProbioticsAndWomensHealth), a genome-scale metabolic model of Fusobacterium periodonticum: 23 reactions and 21 genes.
The model file names no subsystems; reactions are grouped by the subsystem or pathway that their identifiers have in BiGG, VMH, KEGG or MetaCyc, so a group may be only a fragment of its pathway.
Gene identifiers with a prefix, such as fpd:CTM68_03340, appear to be sequence matches in KEGG and can belong to other species.

- Succinyl-CoA + L-Homoserine -> CoA + O-Succinyl-L-homoserine in the cytosol. Homoserine O-Succinyltransferase (EC 2.3.1.46), encoded by fpd:CTM68_03340 or meye:TL18_05865.
- H2O + O-Succinyl-L-homoserine -> Succinate + NH3 + H+ + 2-Oxobutyrate in the cytosol. METBALT-RXN (EC 2.5.1.48, 4.3.1.-), encoded by fpd:CTM68_07785.
- L-Cysteine + O-Succinyl-L-homoserine -> (2R)-2-azaniumyl-4-{[(2R)-2-azaniumyl-2-carboxylatoethyl]sulfanyl}butanoate + Succinate + H+ in the cytosol. O-Succinylhomoserine (Thiol)-Lyase (EC 2.5.1.48, 4.2.99.9), encoded by fpd:CTM68_07785.
- H2O + (2R)-2-azaniumyl-4-{[(2R)-2-azaniumyl-2-carboxylatoethyl]sulfanyl}butanoate -> NH3 + Pyruvate + Homocysteine in the cytosol. Beta-cystathionase (EC 4.4.1.8), encoded by fpd:CTM68_00660.
- L-Cystine + H2O <-> Thiocysteine + NH3 + Pyruvate in the cytosol. L-Cystine L-Cysteine-Lyase (Deaminating) (EC 4.4.1.1, 4.4.1.8), encoded by fpd:CTM68_00660.
- Homocysteine + 5-Methyltetrahydrofolate <-> Tetrahydrofolate + L-Methionine in the cytosol. 5-Methyltetrahydrofolate:L-homocysteine S-methyltransferase (EC 2.1.1.13), encoded by daa:AKL17_2636 or fpd:CTM68_10235.
- ATP + L-Methionine + H2O -> Phosphate + PPi + S-Adenosyl-L-methionine + H+ in the cytosol. Methionine Adenosyltransferase (EC 2.5.1.6), encoded by fpd:CTM68_08555.
- DNA cytosine + S-Adenosyl-L-methionine <-> DNA 5-methylcytosine + S-Adenosyl-homocysteine + H+ in the cytosol. DNA (cytosine-5-)-methyltransferase (EC 2.1.1.37), encoded by plh:VT85_23895.
- H2O + S-Adenosyl-homocysteine <-> S-Ribosylhomocysteine + Adenine in the cytosol. S-Adenosyl-L-homocysteine homocysteinylribohydrolase (EC 3.2.2.9), encoded by fpd:CTM68_08900 or fus:HMPREF0409_00604.
- 5-Methylthioadenosine + H2O <-> 5-Methylthio-D-ribose + Adenine in the cytosol. 5'-methylthioadenosine nucleosidase (EC 3.2.2.16, 3.2.2.9), encoded by fpd:CTM68_08900 or fus:HMPREF0409_00604.
- S-Ribosylhomocysteine -> N-(3-Oxododecanoyl)homoserine lactone + Homocysteine in the cytosol. S-(5-deoxy-D-ribos-5-yl)-L-homocysteine homocysteine-lyase[(4S)-4,5-dihydroxypentan-2,3-dione-forming] (EC 4.4.1.21), encoded by fpei:C4N17_03340.
- H2O + L-Methionine -> 2-Oxobutyrate + MTTL + NH3 in the cytosol. L-Methionine methanethiol-lyase (deaminating) (EC 4.4.1.11), encoded by fpd:CTM68_08760 or cbi:CLJ_B0032.
- 4-methylthio 2-oxobutyrate + L-Glutamate <-> 2-Oxoglutarate + L-Methionine in the cytosol. 2-keto-4-methylthiobutyrate transamination (EC 2.6.1.5, 2.6.1.57), encoded by fpd:CTM68_09480.
- L-Cysteate + 2-Oxoglutarate <-> 3-Sulfopyruvate + L-Glutamate in the cytosol. L-Cysteate:2-oxoglutarate aminotransferase (EC 2.6.1.1), encoded by fpd:CTM68_00330.
- 3-Sulfinoalanine + 2-Oxoglutarate <-> 3-Sulfinopyruvate + L-Glutamate in the cytosol. 3-Sulfino-L-Alanine:2-Oxoglutarate Aminotransferase (EC 2.6.1.1), encoded by fpd:CTM68_00330.
- Mercaptopyruvate + L-Glutamate <-> 2-Oxoglutarate + L-Cysteine in the cytosol. CGT (EC 2.6.1.1, 2.6.1.3), encoded by fpd:CTM68_00330.
- L-Cysteine + H2O -> H2S + NH3 + Pyruvate + H+ in the cytosol. L-Cysteine Hydrogen-Sulfide-Lyase (Deaminating; Pyruvate-Forming) (EC 4.1.99.1, 4.4.1.1, 4.4.1.28), encoded by mig:Metig_0767 or fpd:CTM68_00660.
- H2S + O-Acetyl-L-serine -> Acetate + L-Cysteine in the cytosol. Cysteine Synthase (EC 2.5.1.47, 2.5.1.65), encoded by fpd:CTM68_00645 or fpd:CTM68_02615.
- L-Cysteine + O-Acetyl-L-homoserine -> Acetate + H+ + Cystathionine in the cytosol. O-Acetyl-L-Homoserine Succinate-Lyase (Adding Cysteine) (EC 2.5.1.48), encoded by fpd:CTM68_07785.
- H2S + O-Acetyl-L-homoserine -> Acetate + Homocysteine in the cytosol. O-Acetyl-L-Homoserine:Hydrogen Sulfide S-(3-Amino-3-Carboxypropyl)Transferase (EC 2.5.1.49, 4.2.99.10), encoded by fpd:CTM68_10880.
- Acetyl-CoA + L-Homoserine -> O-Acetyl-L-homoserine + CoA in the cytosol. Acetyl-CoA:L-homoserine O-acetyltransferase (EC 2.3.1.31), encoded by fpd:CTM68_03340 or meye:TL18_05865.
- Acetyl-CoA + L-Serine <-> O-Acetyl-L-serine + CoA in the cytosol. Serine Acetyltransferase (EC 2.3.1.30), encoded by fpd:CTM68_02610.
- L-Serine <-> Dehydroalanine + H2O in the cytosol. L-Serine hydro-lyase (deaminating) (EC 4.3.1.17), encoded by fpd:CTM68_06945.

Subsystem: Cysteine and methionine metabolism